One subsystem of iCHOv1 (SBRG/bigg_models_data), a genome-scale metabolic model of an organism or community that the file does not name: 378 reactions and 58 genes (part 2 of 3).

- H2O + NAD(1-) + Coenzyme A + Flavin adenine dinucleotide oxidized + C11:0 fatty acyl-coa => proton + NADH(2-) + Flavin adenine dinucleotide reduced + Acetyl-CoA + C9:0 fatty acyl-coa in the mitochondrion. Beta oxidation of long chain fatty acid (odd chain), encoded by (100763159 or 100759026 or 103158536) and (100757947) and (100758239).
- H2O + NAD(1-) + Coenzyme A + Flavin adenine dinucleotide oxidized + C9:0 fatty acyl-coa => proton + NADH(2-) + Flavin adenine dinucleotide reduced + Acetyl-CoA + C7:0 fatty acyl-coa in the mitochondrion. Beta oxidation of long chain fatty acid (odd chain), encoded by (100763159 or 100759026 or 103158536) and (100757947) and (100758239).
- H2O + NAD(1-) + Coenzyme A + Flavin adenine dinucleotide oxidized + C7:0 fatty acyl-coa => proton + NADH(2-) + Flavin adenine dinucleotide reduced + Acetyl-CoA + C5:0 fatty acyl-coa in the mitochondrion. Beta oxidation of long chain fatty acid (odd chain), encoded by (100774097 or 100763159 or 100766828 or 100759026) and (100757947) and (100758239).
- H2O + NAD(1-) + Coenzyme A + Flavin adenine dinucleotide oxidized + C5:0 fatty acyl-coa => proton + NADH(2-) + Propanoyl-CoA + Flavin adenine dinucleotide reduced + Acetyl-CoA in the mitochondrion. Beta oxidation of long chain fatty acid (odd chain), encoded by (100774097 or 100763159 or 100766828 or 100759026) and (100757947) and (100758239).
- L-Carnitine + tetracosanoyl-CoA(4-) <=> Coenzyme A + lignoceryl carnitine, Tetracosanoyl carnitin 24:0 in the cytosol. carnitine O-palmitoyltransferase, encoded by (100767138) or (100770034) or (100762166).
- lignoceryl carnitine, Tetracosanoyl carnitin 24:0 [cytosol] => lignoceryl carnitine, Tetracosanoyl carnitin 24:0 [mitochondrion]. transport into the mitochondria (carnitine), encoded by 100765000.
- Coenzyme A + lignoceryl carnitine, Tetracosanoyl carnitin 24:0 => tetracosanoyl-CoA(4-) + L-Carnitine in the mitochondrion. transport into the mitochondria (carnitine), encoded by 100766757.
- L-Carnitine + linoleic coenzyme A; 9-cis,12-cis-Linoleic CoA <=> Coenzyme A + Linoleyl carnitine; (9Z,12Z)-9,12-Octadecadienoyl carnitin in the cytosol. Palmitoyl-CoA:L-carnitine O-palmitoyltransferase Fatty acid metabolism EC:2.3.1.21, encoded by (100767138) or (100770034) or (100762166).
- Linoleyl carnitine; (9Z,12Z)-9,12-Octadecadienoyl carnitin [cytosol] => Linoleyl carnitine; (9Z,12Z)-9,12-Octadecadienoyl carnitin [mitochondrion]. transport into the mitochondria (carnitine), encoded by 100765000.
- Coenzyme A + Linoleyl carnitine; (9Z,12Z)-9,12-Octadecadienoyl carnitin => L-Carnitine + linoleic coenzyme A; 9-cis,12-cis-Linoleic CoA in the mitochondrion. carnitine transferase, encoded by 100766757.
- H2O + NAD(1-) + Coenzyme A + Flavin adenine dinucleotide oxidized + linoleic coenzyme A; 9-cis,12-cis-Linoleic CoA => proton + NADH(2-) + Flavin adenine dinucleotide reduced + Acetyl-CoA + C16:2 fatty acyl-coa, derived from C18:2 in the mitochondrion. Beta oxidation of fatty acid, encoded by (100763159 or 100759026 or 103158536 or 100770943) and (100757947) and (100758239).
- H2O + NAD(1-) + Coenzyme A + Flavin adenine dinucleotide oxidized + C16:2 fatty acyl-coa, derived from C18:2 => proton + NADH(2-) + Flavin adenine dinucleotide reduced + Acetyl-CoA + C14:2 fatty acyl-coa, derived from C18:3 in the mitochondrion. Beta oxidation of fatty acid, encoded by (100763159 or 100759026 or 103158536 or 100770943) and (100757947) and (100758239).
- L-Carnitine + Alpha-Linolenoyl-CoA; (9Z,12Z,15Z)-9,12,15-Octadecatrienoyl CoA <=> Coenzyme A + alpha-linolenyl carnitine; all-cis-9,12,15-octadecatrienoyl carnitin in the cytosol. carnitine O-palmitoyltransferase, encoded by (100767138) or (100770034) or (100762166).
- alpha-linolenyl carnitine; all-cis-9,12,15-octadecatrienoyl carnitin [cytosol] => alpha-linolenyl carnitine; all-cis-9,12,15-octadecatrienoyl carnitin [mitochondrion]. transport into the mitochondria (carnitine), encoded by 100765000.
- Coenzyme A + alpha-linolenyl carnitine; all-cis-9,12,15-octadecatrienoyl carnitin => L-Carnitine + Alpha-Linolenoyl-CoA; (9Z,12Z,15Z)-9,12,15-Octadecatrienoyl CoA in the mitochondrion. carnitine transferase, encoded by 100766757.
- H2O + NAD(1-) + Coenzyme A + Flavin adenine dinucleotide oxidized + Alpha-Linolenoyl-CoA; (9Z,12Z,15Z)-9,12,15-Octadecatrienoyl CoA => proton + NADH(2-) + Flavin adenine dinucleotide reduced + Acetyl-CoA + C16:3 fatty acyl-coa, derived from C18:3 in the mitochondrion. Beta oxidation of fatty acid, encoded by (100763159 or 100759026 or 103158536 or 100770943) and (100757947) and (100758239).
- H2O + NAD(1-) + Coenzyme A + Flavin adenine dinucleotide oxidized + C16:3 fatty acyl-coa, derived from C18:3 => proton + NADH(2-) + Flavin adenine dinucleotide reduced + Acetyl-CoA + C14:3 fatty acyl-coa, derived from C18:3 in the mitochondrion. Beta oxidation of fatty acid, encoded by (100763159 or 100759026 or 103158536 or 100770943) and (100757947) and (100758239).
- L-Carnitine + Gamma-linolenoyl-CoA(4-); (6Z,9Z,12Z)-Octadecatrienoyl CoA <=> Coenzyme A + gamma-linolenyl carnitine; all-cis-6,9,12-octadecatrienoyl carnitin in the cytosol. carnitine O-palmitoyltransferase, encoded by (100767138) or (100770034) or (100762166).
- gamma-linolenyl carnitine; all-cis-6,9,12-octadecatrienoyl carnitin [cytosol] => gamma-linolenyl carnitine; all-cis-6,9,12-octadecatrienoyl carnitin [mitochondrion]. transport into the mitochondria (carnitine), encoded by 100765000.
- Coenzyme A + gamma-linolenyl carnitine; all-cis-6,9,12-octadecatrienoyl carnitin => L-Carnitine + Gamma-linolenoyl-CoA(4-); (6Z,9Z,12Z)-Octadecatrienoyl CoA in the mitochondrion. carnitine transferase, encoded by 100766757.
- L-Carnitine + nervonyl CoA; (Z)-Tetracos-15-enoyl CoA <=> Coenzyme A + Nervonyl carnitine; cis-15-Tetracosenoyl carnitin 24:1 cis, in the cytosol. carnitine O-palmitoyltransferase, encoded by (100767138) or (100770034) or (100762166).
- Nervonyl carnitine; cis-15-Tetracosenoyl carnitin 24:1 cis, [cytosol] => Nervonyl carnitine; cis-15-Tetracosenoyl carnitin 24:1 cis, [mitochondrion]. transport into the mitochondria (carnitine), encoded by 100765000.
- Coenzyme A + Nervonyl carnitine; cis-15-Tetracosenoyl carnitin 24:1 cis, => L-Carnitine + nervonyl CoA; (Z)-Tetracos-15-enoyl CoA in the mitochondrion. carnitine transferase, encoded by 100766757.
- L-Carnitine + 11-octadecenoylcoa <=> Coenzyme A + 11-octadecenoyl carnitine in the cytosol. transport of 11-octadecenoyl carnitine into the mitochondrial matrix, encoded by (100767138) or (100770034) or (100762166).
- 11-octadecenoyl carnitine [cytosol] <=> 11-octadecenoyl carnitine [mitochondrion]. transport of 11-octadecenoyl carnitine into the mitochondrial matrix, encoded by 100765000.
- Coenzyme A + 11-octadecenoyl carnitine => L-Carnitine + 11-octadecenoylcoa in the mitochondrion. transport of 11-octadecenoyl carnitine into the mitochondrial matrix, encoded by 100766757.
- H2O + NAD(1-) + Coenzyme A + Flavin adenine dinucleotide oxidized + 11-octadecenoylcoa => proton + NADH(2-) + Flavin adenine dinucleotide reduced + Acetyl-CoA + C16:1 fatty acyl-coa, derived from C18:1 in the mitochondrion. Beta oxidation fatty acid, encoded by (100763159 or 100759026 or 103158536 or 100770943) and (100757947) and (100758239).
- H2O + NAD(1-) + Coenzyme A + Flavin adenine dinucleotide oxidized + C16:1 fatty acyl-coa, derived from C18:1 => proton + NADH(2-) + Flavin adenine dinucleotide reduced + Acetyl-CoA + C14:1 fatty acyl-coa, derived from C18:1 in the mitochondrion. Beta oxidation fatty acid, encoded by (100763159 or 100759026 or 103158536 or 100770943) and (100757947) and (100758239).
- H2O + NAD(1-) + Coenzyme A + Flavin adenine dinucleotide oxidized + C14:1 fatty acyl-coa, derived from C18:1 => proton + NADH(2-) + Flavin adenine dinucleotide reduced + Acetyl-CoA + C12:1 fatty acyl-coa, derived from C18:1 in the mitochondrion. Beta oxidation fatty acid, encoded by (100763159 or 100759026 or 103158536 or 100770943) and (100757947) and (100758239).
- H2O + NAD(1-) + Coenzyme A + Flavin adenine dinucleotide oxidized + C12:1 fatty acyl-coa, derived from C18:1 => proton + NADH(2-) + Flavin adenine dinucleotide reduced + Acetyl-CoA + C10:1 fatty acyl-coa, derived from C18:1 in the mitochondrion. Beta oxidation fatty acid, encoded by (100763159 or 100759026 or 103158536) and (100757947) and (100758239).
- H2O + NAD(1-) + Coenzyme A + C10:1 fatty acyl-coa, derived from C18:1 => proton + NADH(2-) + Acetyl-CoA + Octanoyl-CoA (n-C8:0CoA) in the mitochondrion. Beta oxidation fatty acid, encoded by (100774222 or 100773350 or 100763456) and (100757947) and (100758239).
- L-Carnitine + pentadecanoyl Coenzyme A <=> Coenzyme A + pendtadenoyl carnitine in the cytosol. carnitine fatty-acyl transferase, encoded by (100767138) or (100770034) or (100762166).
- pendtadenoyl carnitine [cytosol] => pendtadenoyl carnitine [mitochondrion]. pentadecanoate transport into the mitochondria, encoded by 100765000.
- Coenzyme A + pendtadenoyl carnitine => L-Carnitine + pentadecanoyl Coenzyme A in the mitochondrion. pentadecanoate transport into the mitochondria, encoded by 100766757.
- L-Carnitine + R total 2 coenzyme A <=> Coenzyme A + R total 2 carnitine in the cytosol. carnitine fatty-acyl transferase, encoded by (100767138) or (100770034) or (100762166).
- R total 2 carnitine [cytosol] => R total 2 carnitine [mitochondrion]. R group transport into the mitochondria, encoded by 100765000.
- Coenzyme A + R total 2 carnitine => L-Carnitine + R total 2 coenzyme A in the mitochondrion. R group transport into the mitochondria, encoded by 100766757.
- L-Carnitine + R total 3 Coenzyme A <=> Coenzyme A + R total 3 carnitine in the cytosol. carnitine fatty-acyl transferase, encoded by (100767138) or (100770034) or (100762166).
- R total 3 carnitine [cytosol] => R total 3 carnitine [mitochondrion]. R group transport into the mitochondria, encoded by 100765000.
- Coenzyme A + R total 3 carnitine => L-Carnitine + R total 3 Coenzyme A in the mitochondrion. R group transport into the mitochondria, encoded by 100766757.
- L-Carnitine + stearidonoyl-CoA <=> Coenzyme A + stearidonyl carnitine in the cytosol. carnitine O-palmitoyltransferase, encoded by (100767138) or (100770034) or (100762166).
- stearidonyl carnitine [cytosol] => stearidonyl carnitine [mitochondrion]. transport into the mitochondria (carnitine), encoded by 100765000.
- Coenzyme A + stearidonyl carnitine => L-Carnitine + stearidonoyl-CoA in the mitochondrion. carnitine transferase, encoded by 100766757.
- L-Carnitine + tetracosapentaenoyl coenzyme A, n-3 <=> Coenzyme A + tetracosapentaenoyl carnitine in the cytosol. carnitine O-palmitoyltransferase, encoded by (100767138) or (100770034) or (100762166).
- tetracosapentaenoyl carnitine [cytosol] => tetracosapentaenoyl carnitine [mitochondrion]. transport into the mitochondria (carnitine), encoded by 100765000.
- Coenzyme A + tetracosapentaenoyl carnitine => L-Carnitine + tetracosapentaenoyl coenzyme A, n-3 in the mitochondrion. carnitine transferase, encoded by 100766757.
- L-Carnitine + tetracosapentaenoyl coenzyme A, n-6 <=> Coenzyme A + tetracosapentaenoyl carnitine in the cytosol. carnitine O-palmitoyltransferase, encoded by (100767138) or (100770034) or (100762166).
- tetracosapentaenoyl carnitine [cytosol] => tetracosapentaenoyl carnitine [mitochondrion]. transport into the mitochondria (carnitine), encoded by 100765000.
- Coenzyme A + tetracosapentaenoyl carnitine => L-Carnitine + tetracosapentaenoyl coenzyme A, n-6 in the mitochondrion. carnitine transferase, encoded by 100766757.
- L-Carnitine + tetracosatetraenoyl coenzyme A <=> Coenzyme A + Tetracosatetraenoyl carnitine in the cytosol. carnitine O-palmitoyltransferase, encoded by (100767138) or (100770034) or (100762166).
- Tetracosatetraenoyl carnitine [cytosol] => Tetracosatetraenoyl carnitine [mitochondrion]. transport into the mitochondria (carnitine), encoded by 100765000.
- Coenzyme A + Tetracosatetraenoyl carnitine => L-Carnitine + tetracosatetraenoyl coenzyme A in the mitochondrion. carnitine transferase, encoded by 100766757.
- L-Carnitine + Palmitoyl-CoA (n-C16:0CoA) <=> Coenzyme A + L-palmitoylcarnitine in the cytosol. production of Palmitoylcarnitine (EC 2.3.1.21), encoded by (100770034) or (100762166) or (100767138).
- L-palmitoylcarnitine [cytosol] => L-palmitoylcarnitine [mitochondrion]. C160 transport into the mitochondria, encoded by 100765000.
- Coenzyme A + L-palmitoylcarnitine => L-Carnitine + Palmitoyl-CoA (n-C16:0CoA) in the mitochondrion. C160 transport into the mitochondria (EC 2.3.1.21), encoded by 100766757.
- L-Carnitine + Hexadecenoyl-CoA (n-C16:1CoA) <=> Coenzyme A + Hexadecenoyl carnitine in the cytosol. Palmitoyl-CoA:L-carnitine O-palmitoyltransferase Fatty acid metabolism EC:2.3.1.21, encoded by (100770034) or (100762166) or (100767138).
- Hexadecenoyl carnitine [cytosol] => Hexadecenoyl carnitine [mitochondrion]. C161 transport into the mitochondria, encoded by 100765000.
- Coenzyme A + Hexadecenoyl carnitine => L-Carnitine + Hexadecenoyl-CoA (n-C16:1CoA) in the mitochondrion. transport of Hexadecenoyl-CoA into mitochondrial matrix, encoded by 100766757.
- H2O + NAD(1-) + Coenzyme A + Hexadecenoyl-CoA (n-C16:1CoA) => proton + NADH(2-) + Acetyl-CoA + Tetradecanoyl-CoA (n-C14:0CoA) in the mitochondrion. Beta oxidation fatty acid, encoded by (100757947) and (100758239).
- L-Carnitine + (E)-hexadec-2-enoyl-CoA(4-) <=> Coenzyme A + trans-Hexadec-2-enoyl carnitine in the cytosol. carnitine O-palmitoyltransferase, encoded by (100770034) or (100762166) or (100767138).
- trans-Hexadec-2-enoyl carnitine [cytosol] => trans-Hexadec-2-enoyl carnitine [mitochondrion]. C161 transport into the mitochondria, encoded by 100765000.
- Coenzyme A + trans-Hexadec-2-enoyl carnitine => L-Carnitine + (E)-hexadec-2-enoyl-CoA(4-) in the mitochondrion. C161 transport into the mitochondria, encoded by 100766757.
- H2O + NAD(1-) + Coenzyme A + (E)-hexadec-2-enoyl-CoA(4-) => proton + NADH(2-) + Acetyl-CoA + Tetradecanoyl-CoA (n-C14:0CoA) in the mitochondrion. Beta oxidation fatty acid, encoded by (100757947) and (100758239).
- L-Carnitine + Stearoyl-CoA (n-C18:0CoA) <=> Coenzyme A + Stearoylcarnitine; Octadecanoylcarnitine in the cytosol. production of stearoylcarnitine, encoded by (100767138) or (100762166) or (100770034).
- Stearoylcarnitine; Octadecanoylcarnitine [cytosol] => Stearoylcarnitine; Octadecanoylcarnitine [mitochondrion]. C180 transport into the mitochondria, encoded by 100765000.
- Coenzyme A + Stearoylcarnitine; Octadecanoylcarnitine => Stearoyl-CoA (n-C18:0CoA) + L-Carnitine in the mitochondrion. carnitine O-stearoyl transferase, encoded by 100766757.
- L-Carnitine + cervonyl CoA; (4Z,7Z,10Z,13Z,16Z,19Z)-docosa-4,7,10,13,16,19-hexaenoyl CoA <=> Coenzyme A + cervonyl carnitine: all-cis-4,7,10,13,16,19-Docosahexaenoyl-carnitine (22:6(n-3) in the cytosol. carnitine C22:6 transferase, encoded by (100762166) or (100770034) or (100767138).
- cervonyl carnitine: all-cis-4,7,10,13,16,19-Docosahexaenoyl-carnitine (22:6(n-3) [cytosol] => cervonyl carnitine: all-cis-4,7,10,13,16,19-Docosahexaenoyl-carnitine (22:6(n-3) [mitochondrion]. C226 transport into the mitochondria, encoded by 100765000.
- Coenzyme A + cervonyl carnitine: all-cis-4,7,10,13,16,19-Docosahexaenoyl-carnitine (22:6(n-3) => L-Carnitine + cervonyl CoA; (4Z,7Z,10Z,13Z,16Z,19Z)-docosa-4,7,10,13,16,19-hexaenoyl CoA in the mitochondrion. C226 transport into the mitochondria, encoded by 100766757.
- L-Carnitine + trans-2-octadecenoyl-CoA(4-) <=> Coenzyme A + Elaidic carnitine; (E)-octadec-9-enoyl carnitin in the cytosol. carnitine O-palmitoyltransferase, encoded by (100770034) or (100762166) or (100767138).
- Elaidic carnitine; (E)-octadec-9-enoyl carnitin [cytosol] => Elaidic carnitine; (E)-octadec-9-enoyl carnitin [mitochondrion]. transport into the mitochondria (carnitine), encoded by 100765000.
- Coenzyme A + Elaidic carnitine; (E)-octadec-9-enoyl carnitin => L-Carnitine + trans-2-octadecenoyl-CoA(4-) in the mitochondrion. carnitine transferase, encoded by 100766757.
- H2O + NAD(1-) + Coenzyme A + Flavin adenine dinucleotide oxidized + trans-2-octadecenoyl-CoA(4-) => proton + NADH(2-) + Flavin adenine dinucleotide reduced + Acetyl-CoA + C16:1 fatty acyl-coa, derived from C18:1 in the mitochondrion. Beta oxidation fatty acid, encoded by (100763159 or 100759026 or 103158536 or 100770943) and (100757947) and (100758239).
- H2O + NAD(1-) + Coenzyme A + Flavin adenine dinucleotide oxidized + C16:1 fatty acyl-coa, derived from C18:1 => proton + NADH(2-) + Flavin adenine dinucleotide reduced + Acetyl-CoA + C14:1 fatty acyl-coa, derived from C18:1 in the mitochondrion. Beta oxidation fatty acid, encoded by (100763159 or 100759026 or 103158536 or 100770943) and (100757947) and (100758239).
- H2O + NAD(1-) + Coenzyme A + Flavin adenine dinucleotide oxidized + C14:1 fatty acyl-coa, derived from C18:1 => proton + NADH(2-) + Flavin adenine dinucleotide reduced + Acetyl-CoA + C12:1 fatty acyl-coa, derived from C18:1 in the mitochondrion. Beta oxidation fatty acid, encoded by (100763159 or 100759026 or 103158536 or 100770943) and (100757947) and (100758239).
- H2O + NAD(1-) + Coenzyme A + C12:1 fatty acyl-coa, derived from C18:1 => proton + NADH(2-) + Acetyl-CoA + Decanoyl-CoA (n-C10:0CoA) in the mitochondrion. Beta oxidation fatty acid, encoded by (100774222 or 100773350 or 100763456) and (100757947) and (100758239).
- L-Carnitine + linoelaidyl coenzyme A; trans-9,trans-12-Linoleic CoA <=> Coenzyme A + Linoelaidyl carnitine; trans, trans-9,12-octadecadienoyl carnitin in the cytosol. carnitine O-palmitoyltransferase, encoded by (100770034) or (100762166) or (100767138).
- Linoelaidyl carnitine; trans, trans-9,12-octadecadienoyl carnitin [cytosol] => Linoelaidyl carnitine; trans, trans-9,12-octadecadienoyl carnitin [mitochondrion]. transport into the mitochondria (carnitine), encoded by 100765000.
- Coenzyme A + Linoelaidyl carnitine; trans, trans-9,12-octadecadienoyl carnitin => L-Carnitine + linoelaidyl coenzyme A; trans-9,trans-12-Linoleic CoA in the mitochondrion. carnitine transferase, encoded by 100766757.
- H2O + NAD(1-) + Coenzyme A + Flavin adenine dinucleotide oxidized + linoelaidyl coenzyme A; trans-9,trans-12-Linoleic CoA => proton + NADH(2-) + Flavin adenine dinucleotide reduced + Acetyl-CoA + C16:2 fatty acyl-coa, derived from C18:2 in the mitochondrion. Beta oxidation of fatty acid, encoded by (100763159 or 100759026 or 103158536 or 100770943) and (100757947) and (100758239).
- H2O + NAD(1-) + Coenzyme A + Flavin adenine dinucleotide oxidized + C16:2 fatty acyl-coa, derived from C18:2 => proton + NADH(2-) + Flavin adenine dinucleotide reduced + Acetyl-CoA + C14:2 fatty acyl-coa, derived from C18:2 in the mitochondrion. Beta oxidation of fatty acid, encoded by (100763159 or 100759026 or 103158536 or 100770943) and (100757947) and (100758239).
- H2O + NAD(1-) + Coenzyme A + Flavin adenine dinucleotide oxidized + C14:2 fatty acyl-coa, derived from C18:2 => proton + NADH(2-) + Flavin adenine dinucleotide reduced + Acetyl-CoA + C12:2 fatty acyl-coa, derived from C18:2 in the mitochondrion. Beta oxidation of fatty acid, encoded by (100763159 or 100759026 or 103158536 or 100770943) and (100757947) and (100758239).
- H2O + NAD(1-) + Coenzyme A + C12:2 fatty acyl-coa, derived from C18:2 => proton + NADH(2-) + Acetyl-CoA + C10:1 fatty acyl-coa, derived from C18:2 in the mitochondrion. Beta oxidation of fatty acid, encoded by (100774222 or 100773350 or 100763456) and (100757947) and (100758239).
- L-Carnitine + Timnodonyl-CoA; cis-eicosa-5,8,11,14,17-pentaenoyl CoA <=> Coenzyme A + Timnodonyl carnitine; cis-Icosa-5,8,11,14,17-pentaenoyl carnitine in the cytosol. carnitine O-palmitoyltransferase, encoded by (100770034) or (100762166) or (100767138).
- Timnodonyl carnitine; cis-Icosa-5,8,11,14,17-pentaenoyl carnitine [cytosol] => Timnodonyl carnitine; cis-Icosa-5,8,11,14,17-pentaenoyl carnitine [mitochondrion]. transport into the mitochondria (carnitine), encoded by 100765000.
- Coenzyme A + Timnodonyl carnitine; cis-Icosa-5,8,11,14,17-pentaenoyl carnitine => L-Carnitine + Timnodonyl-CoA; cis-eicosa-5,8,11,14,17-pentaenoyl CoA in the mitochondrion. carnitine transferase, encoded by 100766757.
- L-Carnitine + Tetradecanoyl-CoA (n-C14:0CoA) <=> Coenzyme A + tetradecanoyl carnitine in the cytosol. carnitine O-palmitoyltransferase, encoded by (100762166) or (100767138) or (100770034).
- tetradecanoyl carnitine [cytosol] => tetradecanoyl carnitine [mitochondrion]. transport into the mitochondria (carnitine), encoded by 100765000.
- Coenzyme A + tetradecanoyl carnitine => L-Carnitine + Tetradecanoyl-CoA (n-C14:0CoA) in the mitochondrion. carnitine transferase, encoded by 100766757.
- L-Carnitine + 9-octadecenoyl-CoA; cis-9-Octadecenoyl-CoA <=> Coenzyme A + octadecenoyl carnitine (hypothetical, position of double bond unknown) in the cytosol. transport of Octadecenoyl-CoA into mitochondrial matrix, encoded by (100767138) or (100770034) or (100762166).
- octadecenoyl carnitine (hypothetical, position of double bond unknown) [cytosol] => octadecenoyl carnitine (hypothetical, position of double bond unknown) [mitochondrion]. C181 transport into the mitochondria, encoded by 100765000.
- Coenzyme A + octadecenoyl carnitine (hypothetical, position of double bond unknown) => L-Carnitine + 9-octadecenoyl-CoA; cis-9-Octadecenoyl-CoA in the mitochondrion. transport of Octadecenoyl-CoA into mitochondrial matrix, encoded by 100766757.
- H2O + NAD(1-) + Coenzyme A + Flavin adenine dinucleotide oxidized + 9-octadecenoyl-CoA; cis-9-Octadecenoyl-CoA => proton + NADH(2-) + Flavin adenine dinucleotide reduced + Acetyl-CoA + C16:1 fatty acyl-coa, derived from C18:1 in the mitochondrion. Beta oxidation fatty acid, encoded by (100763159 or 100759026 or 103158536 or 100770943) and (100757947) and (100758239).
- H2O + NAD(1-) + Coenzyme A + Flavin adenine dinucleotide oxidized + C16:1 fatty acyl-coa, derived from C18:1 => proton + NADH(2-) + Flavin adenine dinucleotide reduced + Acetyl-CoA + C14:1 fatty acyl-coa, derived from C18:1 in the mitochondrion. Beta oxidation fatty acid, encoded by (100763159 or 100759026 or 103158536 or 100770943) and (100757947) and (100758239).
- H2O + NAD(1-) + Coenzyme A + Flavin adenine dinucleotide oxidized + C14:1 fatty acyl-coa, derived from C18:1 => proton + NADH(2-) + Flavin adenine dinucleotide reduced + Acetyl-CoA + C12:1 fatty acyl-coa, derived from C18:1 in the mitochondrion. Beta oxidation fatty acid, encoded by (100763159 or 100759026 or 103158536 or 100770943) and (100757947) and (100758239).
- H2O + NAD(1-) + Coenzyme A + C12:1 fatty acyl-coa, derived from C18:1 => proton + NADH(2-) + Acetyl-CoA + Decanoyl-CoA (n-C10:0CoA) in the mitochondrion. Beta oxidation fatty acid, encoded by (100774222 or 100773350 or 100763456) and (100757947) and (100758239).
- L-Carnitine + R total Coenzyme A <=> Coenzyme A + R total carnitine in the cytosol. carnitine fatty-acyl transferase, encoded by (100770034) or (100767138) or (100762166).
- R total carnitine [cytosol] => R total carnitine [mitochondrion]. R group transport into the mitochondria, encoded by 100765000.
- Coenzyme A + R total carnitine => R total Coenzyme A + L-Carnitine in the mitochondrion. R group transport into the mitochondria, encoded by 100766757.
- L-Carnitine + 2,6 dimethylheptanoyl-CoA <=> Coenzyme A + 2,6 dimethylheptanoyl carnitine in the cytosol. carnitine fatty-acyl transferase, no gene assigned.
- 2,6 dimethylheptanoyl carnitine [cytosol] => 2,6 dimethylheptanoyl carnitine [mitochondrion]. 2,6 dimethylheptanoyl crn transport, encoded by 100765000.
- Coenzyme A + 2,6 dimethylheptanoyl carnitine => L-Carnitine + 2,6 dimethylheptanoyl-CoA in the mitochondrion. 2,6 dimethylheptanoly CoA carnitine transferase, no gene assigned.
- L-Carnitine + 4,8 dimethylnonanoyl-CoA <=> Coenzyme A + 4,8-dimethylnonanoyl carnitine in the cytosol. DMNONCOACRNCPT1, no gene assigned.
- 4,8-dimethylnonanoyl carnitine [cytosol] => 4,8-dimethylnonanoyl carnitine [mitochondrion]. 4,8 dimethylnonanoyl crn transport, encoded by 100765000.
- Coenzyme A + 4,8-dimethylnonanoyl carnitine => L-Carnitine + 4,8 dimethylnonanoyl-CoA in the mitochondrion. DMNONCRNCPT2, no gene assigned.
- H2O + NAD(1-) + Coenzyme A + Flavin adenine dinucleotide oxidized + 4,8 dimethylnonanoyl-CoA => proton + NADH(2-) + Flavin adenine dinucleotide reduced + Acetyl-CoA + 2,6 dimethylheptanoyl-CoA in the mitochondrion. Beta oxidation of long chain fatty acid, encoded by (100763159 or 100759026 or 103158536) and (100757947) and (100758239).
- Malonyl-CoA + L-Carnitine <=> Coenzyme A + Malonyl-Carnitin in the cytosol. Palmitoyl-CoA:L-carnitine O-palmitoyltransferase Fatty acid metabolism EC:2.3.1.21, no gene assigned.
- proton + Malonyl-CoA + stearidonoyl-CoA => Coenzyme A + CO2 + 3-keto-eicosa-8,11,14,17-all-cis-tetraenoyl-CoA in the cytosol. RE3110, no gene assigned.
- proton + NADPH(-4) + 3-keto-eicosa-8,11,14,17-all-cis-tetraenoyl-CoA <=> NADP(-3) + 3(S)-hydroxy-all-cis-8,11,14,17-eicosatetraenoyl-CoA in the cytosol. RE3112, no gene assigned.
- 3(S)-hydroxy-all-cis-8,11,14,17-eicosatetraenoyl-CoA <=> H2O + eicosa-2E,8Z,11Z,14Z,17Z-pentaenoyl-CoA in the cytosol. RE3113, no gene assigned.
- proton + NADPH(-4) + eicosa-2E,8Z,11Z,14Z,17Z-pentaenoyl-CoA <=> NADP(-3) + Eicosatetranoyl-coA; (8Z,11Z,14Z,17Z)-eicosatetraenoyl-CoA in the cytosol. RE3106, no gene assigned.
- proton + Malonyl-CoA + Eicosatetranoyl-coA; (8Z,11Z,14Z,17Z)-eicosatetraenoyl-CoA => Coenzyme A + CO2 + 3-oxo-docosa-10,13,16,19-all-cis-tetraenoyl-CoA in the cytosol. RE3170, no gene assigned.
- proton + NADPH(-4) + 3-oxo-docosa-10,13,16,19-all-cis-tetraenoyl-CoA <=> NADP(-3) + 3(S)-hydroxy-docosa-10,13,16,19-all-cis-tetraenoyl-CoA in the cytosol. RE3171, no gene assigned.
- 3(S)-hydroxy-docosa-10,13,16,19-all-cis-tetraenoyl-CoA <=> H2O + trans,cis,cis,cis,cis-2,10,13,16,19-docosapentaenoyl-CoA in the cytosol. RE3172, no gene assigned.
- proton + NADPH(-4) + trans,cis,cis,cis,cis-2,10,13,16,19-docosapentaenoyl-CoA <=> NADP(-3) + all-cis-10,13,16,19-docosatetraenoyl-CoA in the cytosol. RE3169, no gene assigned.
- proton + Malonyl-CoA + all-cis-10,13,16,19-docosatetraenoyl-CoA => Coenzyme A + CO2 + 3-oxo-tetracosa-12,15,18,21-all-cis-tetraenoyl-CoA in the cytosol. RE3174, no gene assigned.
- proton + NADPH(-4) + 3-oxo-tetracosa-12,15,18,21-all-cis-tetraenoyl-CoA <=> NADP(-3) + 3(S)-hydroxy-tetracosa-12,15,18,21-all-cis-tetraenoyl-CoA in the cytosol. RE3175, no gene assigned.
- proton + NADPH(-4) + 3-oxo-tetracosa-9,12,15,18-all-cis-tetraenoyl-CoA <=> NADP(-3) + 3(S)-hydroxy-tetracosa-12,15,18,21-all-cis-tetraenoyl-CoA in the cytosol. RE3154, no gene assigned.
- 3(S)-hydroxy-tetracosa-12,15,18,21-all-cis-tetraenoyl-CoA <=> H2O + 2-trans-9,12,15,18-all-cis-tetracosapentaenoyl-CoA in the cytosol. RE3155, no gene assigned.
- proton + NADPH(-4) + 2-trans-9,12,15,18-all-cis-tetracosapentaenoyl-CoA <=> NADP(-3) + tetracosa-9,12,15,18-all-cis-tetraenoyl-CoA in the cytosol. RE3150, no gene assigned.
- proton + NADPH(-4) + 2-trans-7,10,13,16,19-all-cis-docosahexaenoyl-CoA <=> NADP(-3) + clupanodonyl CoA; all-cis-7,10,13,16,19-docosapentaenoyl-CoA in the cytosol. RE3119, no gene assigned.
- proton + Malonyl-CoA + clupanodonyl CoA; all-cis-7,10,13,16,19-docosapentaenoyl-CoA => Coenzyme A + CO2 + 3-oxo-all-cis-6,9,12,15,18-tetracosapentaenoyl-CoA in the cytosol. RE3124, no gene assigned.
- proton + NADPH(-4) + 3-oxo-all-cis-6,9,12,15,18-tetracosapentaenoyl-CoA <=> NADP(-3) + 3(S)-hydroxy-tetracosa-9,12,15,18,21-all-cis-pentaenoyl-CoA in the cytosol. RE3125, no gene assigned.
- 3(S)-hydroxy-tetracosa-9,12,15,18,21-all-cis-pentaenoyl-CoA <=> H2O + 2-trans-9,12,15,18,21-all-cis-tetracosahexaenoyl-CoA in the cytosol. RE3126, no gene assigned.
- proton + NADPH(-4) + 2-trans-9,12,15,18,21-all-cis-tetracosahexaenoyl-CoA <=> NADP(-3) + tetracosa-9,12,15,18,21-all-cis-pentaenoyl-CoA in the cytosol. RE3123, no gene assigned.
- proton + NADPH(-4) + trans-2-cis,cis,cis-8,11,14-eicosatetraenoyl-CoA <=> NADP(-3) + dihomo-gamma-linolenyl coenzyme A in the cytosol. RE3104, no gene assigned.
- proton + Malonyl-CoA + dihomo-gamma-linolenyl coenzyme A => Coenzyme A + CO2 + 3-oxo-docosa-cis,cis,cis-10,13,16-trienoyl-CoA in the cytosol. RE3165, no gene assigned.
- proton + NADPH(-4) + 3-oxo-docosa-cis,cis,cis-10,13,16-trienoyl-CoA <=> NADP(-3) + 3(S)-hydroxy-10,13,16-all-cis-docosatrienoyl-CoA in the cytosol. RE3166, no gene assigned.
- 3(S)-hydroxy-10,13,16-all-cis-docosatrienoyl-CoA <=> H2O + trans,cis,cis,cis-2,10,13,16-docosatetraenoyl-CoA in the cytosol. RE3167, no gene assigned.
- proton + NADPH(-4) + trans,cis,cis,cis-2,10,13,16-docosatetraenoyl-CoA <=> NADP(-3) + cis,cis,cis-10,13,16-docosatrienoyl-CoA in the cytosol. RE3168, no gene assigned.
- proton + NADPH(-4) + 3-oxo-docosa-7,10,13,16,19-all-cis-pentaenoyl-CoA <=> NADP(-3) + 3(S)-hydroxy-docosa-7,10,13,16,19-all-cis-pentaenoyl-CoA in the cytosol. RE3121, no gene assigned.
- 3(S)-hydroxy-docosa-7,10,13,16,19-all-cis-pentaenoyl-CoA <=> H2O + 2-trans-7,10,13,16,19-all-cis-docosahexaenoyl-CoA in the cytosol. RE3122, no gene assigned.
- proton + NADPH(-4) + 3-oxo-docosa-7,10,13,16-all-cis-tetraenoyl-CoA <=> NADP(-3) + 3(S)-hydroxy-docosa-7,10,13,16-all-cis-tetraenoyl-CoA in the cytosol. RE3152, no gene assigned.
- 3(S)-hydroxy-docosa-7,10,13,16-all-cis-tetraenoyl-CoA <=> H2O + 2E,7Z,10Z,13Z,16Z-docosapentaenoyl-CoA in the cytosol. RE3153, no gene assigned.

Subsystem: FATTY ACID OXIDATION